R Group Synthesis in an organism or community that the file does not name
Subsystem of TgondiiRH (maureencarey/paradigm), a genome-scale metabolic model of an organism or community that the file does not name. It holds 18 reactions.
The model file names no subsystems; reactions are grouped by the subsystem or pathway that their identifiers have in BiGG, VMH, KEGG or MetaCyc, so a group may be only a fragment of its pathway.

1. R group artificial flux (ARTFR42_cho)
   0.125 CoA [mitochondrion] + FADH2 [mitochondrion] + Octadecenoyl-CoA (n-C18:1CoA) [cytosol] -> 1.125 R group 4 Coenzyme A [cytosol] + FAD [mitochondrion]

2. R total flux (RTOT4_cho)
   R group 4 Coenzyme A -> Rtotalcoa c  (cytosol)

3. R group to palmitate conversion (ARTPLM1)
   Rtotalcoa c -> Palmitoyl-CoA (n-C16:0CoA)  (cytosol)

4. R group coenzyme a ligase (ARTCOAL1_cho)
   Rtotalcoa c + H2O -> Rtotal c + CoA + H+  (cytosol)

5. R group coenzyme a ligase (ARTCOAL1)
   Rtotal c + CoA -> Rtotalcoa c  (cytosol)

6. R group artificial flux (ARTFR13)
   Tetradecanoyl-CoA (n-C14:0CoA) -> 0.875 R group 1 Coenzyme A homo sapiens  (cytosol)

7. R total flux (RTOT1)
   R group 1 Coenzyme A homo sapiens -> Rtotalcoa c  (cytosol)

8. R group artificial flux (ARTFR31_cho)
   0.125 CoA [mitochondrion] + Stearoyl-CoA (n-C18:0CoA) [cytosol] -> 1.125 R group 3 Coenzyme A [cytosol]

9. R total flux (RTOT3_cho)
   R group 3 Coenzyme A -> Rtotalcoa c  (cytosol)

10. R group artificial flux (ARTFR41_cho)
   FADH2 [mitochondrion] + Hexadecenoyl-CoA (n-C16:1CoA) [cytosol] -> R group 4 Coenzyme A [cytosol] + FAD [mitochondrion]

11. R group artificial flux (ARTFR52_cho)
   0.625 CoA [mitochondrion] + Hexacosanoyl CoA n C260CoA [cytosol] -> 1.625 R group 5 Coenzyme A [cytosol]

12. R total flux (RTOT5_cho)
   R group 5 Coenzyme A -> Rtotalcoa c  (cytosol)

13. R group artificial flux (ARTFR61)
   FADH2 [mitochondrion] + Trans-Hexadec-2-enoyl-CoA [cytosol] -> R group 6 Coenzyme A homo sapiens [cytosol] + FAD [mitochondrion]

14. R total flux (RTOT6)
   R group 6 Coenzyme A homo sapiens -> Rtotalcoa c  (cytosol)

15. R group coenzyme a ligase (ARTCOAL2)
   R total 2 position + CoA -> Rtotal2coa c  (cytosol)

16. R group coenzyme a ligase (ARTCOAL2_cho)
   Rtotal2coa c + H2O -> R total 2 position + CoA + H+  (cytosol)

17. R group coenzyme a ligase (ARTCOAL3)
   R total 3 position + CoA -> Rtotal3coa c  (cytosol)

18. R group coenzyme a ligase (ARTCOAL3_cho)
   Rtotal3coa c + H2O -> R total 3 position + CoA + H+  (cytosol)